One subsystem of AGORA2 Staphylococcus aureus subsp aureus CM05, a genome-scale metabolic model of Staphylococcus aureus subsp aureus CM05, version 2.01: 9 reactions and 6 genes.

1. 6-phospho-beta-galactosidase, EC 3.2.1.85
   H2O + Lactose 6-phosphate ⇌ 6-Phospho-D-galactose + D-glucose  (cytosol)

2. 6-phospho-beta-galactosidase, EC 3.2.1.85
   H2O + Lactose 6-phosphate ⇌ 6-Phospho-D-galactose + beta D-glucose  (cytosol)
   Genes: HMPREF1384_RS13880

3. galactose-6-phosphate isomerase, EC 5.3.1.26
   6-Phospho-D-galactose ⇌ D-Tagatose 6-phosphate  (cytosol)

4. Galactitol-1-phosphate dehydrogenase, EC 1.1.1.251
   Galactitol 1-phosphate + NAD+ ⇌ H+ + NADH + D-Tagatose 6-phosphate  (cytosol)
   Genes: HMPREF1384_RS12315

5. Galactokinase, EC 2.7.1.6
   ATP + D-Galactose → ADP + D-galactopyranose 1-phosphate + H+  (cytosol)

6. UDPglucose-Hexose-1-Phosphate Uridylyltransferase, EC 2.7.7.12
   D-galactopyranose 1-phosphate + UDPglucose ⇌ D-Glucose 1-phosphate + UDP-D-galactose(2-)  (cytosol)

7. UTP-Glucose-1-Phosphate Uridylyltransferase, EC 2.7.7.9
   D-Glucose 1-phosphate + H+ + UTP ⇌ Diphosphate + UDPglucose  (cytosol)
   Genes: HMPREF1384_RS15410

8. UDPglucose 4-Epimerase, EC 5.1.3.2
   UDPglucose ⇌ UDP-D-galactose(2-)  (cytosol)
   Genes: HMPREF1384_RS08575 or HMPREF1384_RS16165

9. Tagatose-bisphosphate aldolase, EC 4.1.2.40
   D-Tagatose 1,6-biphosphate ⇌ Dihydroxyacetone phosphate + Glyceraldehyde 3-phosphate  (cytosol)
   Genes: HMPREF1384_RS13895

Genes: HMPREF1384_RS13880, HMPREF1384_RS15410, HMPREF1384_RS12315, HMPREF1384_RS13895, HMPREF1384_RS08575, HMPREF1384_RS16165

Subsystem: Galactose metabolism